triacylglycerol degradation in an organism or community that the file does not name
Subsystem of GCA_001025215.1 (dienerlab/2026_strain_course), a genome-scale metabolic model of an organism or community that the file does not name. It holds 3 reactions and 1 gene.

1. triacylglycerol acylhydrolase, EC 3.1.1.116, 3.1.1.79, 3.1.1.34
   H2O + Triglyceride <=> H+ + Carboxylic acid + 1,2-Diacyl-sn-glycerol  (cytosol)
   Genes: AP012330_1_1660
   KEGG R01369, R02250; MetaNetX MNXR106954

2. 1,2-Diacyl-sn-glycerol acylhydrolase, EC 3.1.1.116, 3.1.1.79, 3.1.1.34
   H2O + 1,2-Diacyl-sn-glycerol <=> H+ + Carboxylic acid + Glyceride  (cytosol)
   Genes: AP012330_1_1660
   KEGG R02687, R05209; MetaNetX MNXR107668

3. monoacylglycerol acylhydrolase, EC 3.1.1.116, 3.1.1.79, 3.1.1.34
   H2O + Glyceride <=> H+ + Glycerol + Carboxylic acid  (cytosol)
   Genes: AP012330_1_1660